# Cardiolipin Biosynthesis CL(i-12:0/19:0/i-21:0/24:0) (SMP0710353)

Organism: Rattus norvegicus
Category: Metabolite Pathway / Metabolic
Propagated by homology from SMP0245527

## Summary
Cardiolipin (CL) is an important component of the inner mitochondrial membrane where it constitutes about 20% of the total lipid composition. It is essential for the optimal function of numerous enzymes that are involved in mitochondrial energy metabolism (Wikipedia). Cardiolipin biosynthesis occurs mainly in the mitochondria, but there also exists an alternative synthesis route for CDP-diacylglycerol that takes place in the endoplasmic reticulum. This second route may supplement this pathway. All membrane-localized enzymes are coloured dark green in the image. First, dihydroxyacetone phosphate (or glycerone phosphate) from glycolysis is used by the cytosolic enzyme glycerol-3-phosphate dehydrogenase [NAD(+)] to synthesize sn-glycerol 3-phosphate. Second, the mitochondrial outer membrane enzyme glycerol-3-phosphate acyltransferase esterifies an acyl-group to the sn-1 position of sn-glycerol 3-phosphate to form 1-acyl-sn-glycerol 3-phosphate (lysophosphatidic acid or LPA). Third, the enzyme 1-acyl-sn-glycerol-3-phosphate acyltransferase converts LPA into phosphatidic acid (PA or 1,2-diacyl-sn-glycerol 3-phosphate) by esterifying an acyl-group to the sn-2 position of the glycerol backbone. PA is then transferred to the inner mitochondrial membrane to continue cardiolipin synthesis. Fourth, magnesium-dependent phosphatidate cytidylyltransferase catalyzes the conversion of PA into CDP-diacylglycerol. Fifth, CDP-diacylglycerol--glycerol-3-phosphate 3-phosphatidyltransferase synthesizes phosphatidylglycerophosphate (PGP). Sixth, phosphatidylglycerophosphatase and protein-tyrosine phosphatase dephosphorylates PGP to form phosphatidylglycerol (PG). Last, cardiolipin synthase catalyzes the synthesis of cardiolipin by transferring a phosphatidyl group from a second CDP-diacylglycerol to PG. It requires a divalent metal cation cofactor.

## References
PMID 15057822, PMID 22673903, PMID 15489334, PMID 15632090